One subsystem of KBase model GCF_000010985.1, a genome-scale metabolic model of Deferribacter desulfuricans SSM1: 15 reactions and 15 genes.
The model file names no subsystems; reactions are grouped by the subsystem or pathway that their identifiers have in BiGG, VMH, KEGG or MetaCyc, so a group may be only a fragment of its pathway.

1. 5-Amino-2-oxopentanoate:2-oxoglutarate aminotransferase, EC 2.6.1.9
   2-Oxoglutarate + L-histidinol-phosphate <-> L-Glutamate + imidazole acetol-phosphate  (cytosol)
   Genes: DEFDS_RS10595

2. N-Formimino-L-glutamate formiminohydrolase, EC 3.5.3.8
   L-Glutamate + Formamide -> H2O + N-Formimino-L-glutamate  (cytosol)
   Genes: DEFDS_RS04705

3. 1-(5-phospho-D-ribosyl)-ATP:diphosphate phospho-alpha-D-ribosyl-transferase, EC 2.4.2.17
   ATP + PRPP -> PPi + H+ + Phosphoribosyl-ATP  (cytosol)
   Genes: DEFDS_RS00525 or DEFDS_RS10710

4. Phosphoribosyl-ATP pyrophosphohydrolase, EC 3.6.1.31
   H2O + Phosphoribosyl-ATP -> PPi + 2 H+ + Phosphoribosyl-AMP  (cytosol)
   Genes: DEFDS_RS09610 and DEFDS_RS08690

5. 1-(5-phospho-D-ribosyl)-AMP 1,6-hydrolase, EC 3.5.4.19
   H2O + Phosphoribosyl-AMP <-> phosphoribosylformiminoaicar-phosphate  (cytosol)
   Genes: DEFDS_RS09610 and DEFDS_RS08690

6. N-(5'-Phospho-D-ribosylformimino)-5-amino-1- (5''-phospho-D-ribosyl)-4-imidazolecarboxamide ketol-isomerase, EC 5.3.1.16
   H+ + phosphoribosylformiminoaicar-phosphate <-> phosphoribulosylformimino-AICAR-phosphate  (cytosol)
   Genes: DEFDS_RS00210

7. Imidazole-glycerol-3-phosphate synthase, EC 2.4.2.-, 4.1.3.-, 4.3.2.10
   L-Glutamine + phosphoribulosylformimino-AICAR-phosphate -> L-Glutamate + 2 H+ + D-erythro-imidazol-glycerol-phosphate + AICAR  (cytosol)
   Genes: DEFDS_RS09615 and DEFDS_RS00215

8. D-erythro-1-(Imidazol-4-yl)glycerol 3-phosphate hydro-lyase, EC 4.2.1.19
   D-erythro-imidazol-glycerol-phosphate -> H2O + imidazole acetol-phosphate  (cytosol)
   Genes: DEFDS_RS00220

9. 4-imidazolone-5-propanoate amidohydrolase, EC 3.5.2.7
   H2O + H+ + 4-Imidazolone-5-propanoate -> N-Formimino-L-glutamate  (cytosol)
   Genes: DEFDS_RS04710

10. Imidazole acetaldehyde:NAD+ oxidoreductase, EC 1.2.1.3
   H2O + NAD + Imidazole acetaldehyde -> NADH + 2 H+ + 4-Imidazoleacetate  (cytosol)
   Genes: DEFDS_RS09690

11. 4,5-Dihydro-4-oxo-5-imidazolepropanoate hydro-lyase, EC 4.2.1.49
   H+ + 4-Imidazolone-5-propanoate <-> H2O + Urocanate  (cytosol)
   Genes: DEFDS_RS04700

12. L-Histidinol-phosphate phosphohydrolase, EC 3.1.3.15
   H2O + L-histidinol-phosphate -> Phosphate + L-Histidinol  (cytosol)

13. L-Histidinol:NAD+ oxidoreductase, EC 1.1.1.23
   NAD + L-Histidinol <-> NADH + H+ + L-Histidinal  (cytosol)
   Genes: DEFDS_RS09920

14. L-Histidinal:NAD+ oxidoreductase, EC 1.1.1.23
   H2O + NAD + L-Histidinal -> NADH + 2 H+ + L-Histidine  (cytosol)
   Genes: DEFDS_RS09920

15. L-histidine ammonia-lyase (urocanate-forming), EC 4.3.1.3
   L-Histidine -> NH3 + Urocanate  (cytosol)
   Genes: DEFDS_RS04695

Subsystem: Histidine metabolism